Anaplerotic Reactions in Pseudomonas aeruginosa PAO1
Subsystem of Model Exported from COBRA Toolbox (medeirosfilho1/Integration-paeruginosa), a genome-scale metabolic model of Pseudomonas aeruginosa PAO1. It holds 5 reactions and 5 genes.
The model file names no subsystems; reactions are grouped by the subsystem or pathway that their identifiers have in BiGG, VMH, KEGG or MetaCyc, so a group may be only a fragment of its pathway.

- Isocitrate → Glyoxylate + Succinate in the cytoplasm. Isocitrate lyase (EC 4.1.3.1), encoded by aceA.
- Acetyl-CoA + Glyoxylate + H2O → CoA + H+ + L-Malate in the cytoplasm. Malate synthase (EC 2.3.3.9), encoded by glcB.
- H2O + Diphosphate → H+ + 2 Phosphate in the cytoplasm. Inorganic diphosphatase (EC 3.6.1.1), encoded by ppa.
- CO2 + H2O + Phosphoenolpyruvate → H+ + Oxaloacetate + Phosphate in the cytoplasm. Phosphoenolpyruvate carboxylase (EC 4.1.1.31), encoded by ppc.
- ATP C10H12N5O13P3 + Oxaloacetate → ADP C10H12N5O10P2 + CO2 + Phosphoenolpyruvate in the cytoplasm. Phosphoenolpyruvate carboxykinase (EC 4.1.1.49), encoded by pckA.